One subsystem of Shigella flexneri 2a str. 2457T_GCF_000007405.1.seed (wupeng1998/PEAR), a genome-scale metabolic model of Shigella flexneri 2a str. 2457T: 12 reactions and 18 genes.
The model file names no subsystems; reactions are grouped by the subsystem or pathway that their identifiers have in BiGG, VMH, KEGG or MetaCyc, so a group may be only a fragment of its pathway.

1. (R)-Glycerate:NAD+ oxidoreductase, EC 1.1.1.60
   NAD + Glycerate <=> NADH + H+ + Tartronate semialdehyde  (cytosol)
   Genes: WP_005089576.1

2. (R)-Glycerate:NADP+ oxidoreductase, EC 1.1.1.60
   NADP + Glycerate <=> NADPH + H+ + Tartronate semialdehyde  (cytosol)
   Genes: WP_005089576.1

3. isocitrate glyoxylate-lyase (succinate-forming), EC 4.1.3.1
   Isocitrate <=> Succinate + Glyoxalate  (cytosol)
   Genes: WP_000857839.1

4. glyoxylate carboxy-lyase (dimerizing; tartronate-semialdehyde-forming), EC 4.1.1.47
   2 Glyoxalate + H+ => CO2 + Tartronate semialdehyde  (cytosol)
   Genes: WP_001096884.1

5. 4-hydroxy-2-oxoglutarate glyoxylate-lyase (pyruvate-forming), EC 4.1.3.16, 4.1.3.42
   4-Hydroxy-2-oxoglutarate <=> Pyruvate + Glyoxalate  (cytosol)
   Genes: WP_000800512.1 and WP_000800512.1

6. (R,R)-tartrate hydro-lyase (oxaloacetate-forming), EC 4.2.1.32
   Tartrate => H2O + Oxaloacetate  (cytosol)
   Genes: WP_000722957.1

7. glycolaldehyde:NAD+ oxidoreductase, EC 1.2.1.21
   H2O + NAD + Glycolaldehyde => NADH + 2 H+ + Glycolate  (cytosol)
   Genes: WP_000115920.1

8. hydrogen-peroxide:hydrogen-peroxide oxidoreductase, EC 1.11.1.21, 1.11.1.6
   2 H2O + O2 => 2 H2O2  (cytosol)
   Genes: WP_001297636.1 or WP_000077853.1

9. oxalyl-CoA carboxy-lyase (formyl-CoA-forming), EC 4.1.1.8
   H+ + Oxalyl-CoA => CO2 + Formyl-CoA  (cytosol)
   Genes: WP_001283471.1

10. 10-Formyltetrahydrofolate amidohydrolase, EC 3.5.1.10
   H2O + 10-Formyltetrahydrofolate => Formate + H+ + Tetrahydrofolate  (cytosol)
   Genes: WP_000555849.1

11. Formate:NAD+ oxidoreductase, EC 1.17.1.9, 1.2.1.2
   NAD + Formate => NADH + CO2  (cytosol)
   Genes: WP_000726666.1 or WP_001240582.1 or WP_005106021.1 or WP_000045648.1 or WP_011069394.1 or WP_000331377.1 or WP_000829017.1

12. 2-Phosphoglycolate phosphohydrolase, EC 3.1.3.18
   H2O + 2-Phosphoglycolate => Phosphate + Glycolate  (cytosol)
   Genes: WP_001031720.1

Subsystem: Glyoxylate and dicarboxylate metabolism